One subsystem of 1254.353 (emmamglass/ProbioticsAndWomensHealth), a genome-scale metabolic model of Pediococcus acidilactici: 17 reactions and 22 genes.
The model file names no subsystems; reactions are grouped by the subsystem or pathway that their identifiers have in BiGG, VMH, KEGG or MetaCyc, so a group may be only a fragment of its pathway.
Gene identifiers with a prefix, such as cbae:COR50_05595, appear to be sequence matches in KEGG and can belong to other species.

1. chitobiose N-acetylglucosaminohydrolase, EC 3.2.1.52
   Chitobiose + H2O ⇌ 2 N-Acetyl-beta-D-glucosamine  (cytosol)
   Genes: cbae:COR50_05595 or abra:BN85314460 or aaxa:NCTC10138_00181 or cprv:CYPRO_2013

2. Protein-N(pai)-phosphohistidine:sugar N(pai)-phosphotransferase, EC 2.7.1.69
   N-Acetyl-beta-D-glucosamine + Protein N-pros-phosphohistidine ⇌ N-Acetyl-D-glucosamine 6-phosphate + Protein histidine  (cytosol)
   Genes: ppe:PEPE_1816

3. N-Acetyl-D-glucosamine-6-phosphate amidohydrolase, EC 3.5.1.25
   H2O + N-Acetyl-D-glucosamine 6-phosphate ⇌ Acetate + D-Glucosamine phosphate  (cytosol)
   Genes: paci:A4V11_06295 or paci:A4V11_05055

4. D-Glucosamine-6-Phosphate Aminohydrolase (Ketol Isomerizing), EC 3.5.99.6
   H2O + D-Glucosamine phosphate ⇌ NH3 + 6-O-phosphonato-beta-D-fructofuranose  (cytosol)
   Genes: paci:A4V11_08395

5. Phosphoglucosamine Mutase, EC 5.4.2.10
   D-Glucosamine phosphate ⇌ D-Glucosamine1-phosphate  (cytosol)
   Genes: paci:A4V11_09175

6. Glucosamine-1-Phosphate N-Acetyltransferase, EC 2.3.1.157
   Acetyl-CoA + D-Glucosamine1-phosphate → CoA + H+ + N-Acetyl-D-glucosamine1-phosphate  (cytosol)
   Genes: paci:A4V11_08045

7. Udp-N-Acetylglucosamine Diphosphorylase, EC 2.7.7.23
   N-Acetyl-D-glucosamine1-phosphate + UTP ⇌ PPi + UDP-N-acetylglucosamine  (cytosol)
   Genes: paci:A4V11_08045

8. Phosphoenolpyruvate:Udp-N-Acetyl-D-Glucosamine 1-Carboxyvinyl-Transferase, EC 2.5.1.7
   UDP-N-acetylglucosamine + Phosphoenolpyruvate → UDP-N-acetylglucosamine enolpyruvate + Phosphate  (cytosol)
   Genes: sals:SLNWT_0837 or paci:A4V11_05270

9. UDP-N-acetylmuramate:NADP+ oxidoreductase, EC 1.1.1.158, 1.3.1.98
   NADP + UDP-MurNAc ⇌ NADPH + H+ + UDP-N-acetylglucosamine enolpyruvate  (cytosol)
   Genes: paci:A4V11_09160

10. UDP-N-acetylmuramate:NADP+ oxidoreductase, EC 1.1.1.158, 1.3.1.98
   UDP-MurNAc + NAD ⇌ NADH + H+ + UDP-N-acetylglucosamine enolpyruvate  (cytosol)
   Genes: paci:A4V11_09160

11. UDP-N-acetyl-D-glucosamine 2-epimerase, EC 5.1.3.14
   UDP-N-acetylglucosamine ⇌ UDP-N-acetyl-D-mannosamine  (cytosol)
   Genes: paci:A4V11_06540

12. N-Acetylmuramate 6-Phosphate Hydro-Lyase (N-Acetyl-D-Glucosamine 6-Phosphate Forming), EC 4.2.1.126
   2-acetamido-3-O-[(1R)-1-carboxylatoethyl]-2-deoxy-6-O-phosphonato-beta-D-glucopyranose + H2O ⇌ D-Lactate + N-Acetyl-D-glucosamine 6-phosphate  (cytosol)
   Genes: paci:A4V11_07465

13. N-Acetyl-D-glucosamine 6-phosphate 2-epimerase, EC 5.1.3.9
   N-Acetyl-D-glucosamine 6-phosphate ⇌ N-Acetylmannosamine 6-phosphate  (cytosol)
   Genes: plp:Ple7327_1752 or paci:A4V11_10150

14. Atp:N-Acetyl-D-Glucosamine 6-Phosphotransferase, EC 2.7.1.59
   ATP + N-Acetyl-beta-D-glucosamine ⇌ ADP + H+ + N-Acetyl-D-glucosamine 6-phosphate  (cytosol)
   Genes: cgo:Corgl_1762

15. Protein-N(pai)-phosphohistidine:sugar N(pai)-phosphotransferase, EC 2.7.1.69
   N-Acetylmuramate + Protein N-pros-phosphohistidine ⇌ Protein histidine + 2-acetamido-3-O-[(1R)-1-carboxylatoethyl]-2-deoxy-6-O-phosphonato-beta-D-glucopyranose  (cytosol)
   Genes: ntm:BTDUT50_02065

16. N-Acetylneuraminate pyruvate-lyase (N-acetyl-D-mannosamine-forming), EC 4.1.3.3
   5-acetamido-3,5-dideoxy-D-glycero-beta-D-galacto-non-2-ulopyranosonate ⇌ N-Acetyl-D-mannosamine + Pyruvate  (cytosol)
   Genes: ppen:T256_00905 or paci:A4V11_10170

17. Udp-4-Deoxy-4-Formamido-L-Arabinose:Undecaprenyl-Phosphate 4-Deoxy-4-Formamido-L-Arabinosyltransferase, EC 2.4.2.-, 2.7.8.30
   UDP-L-Ara4FN + H+ + Undecaprenylphosphate ⇌ Undecaprenyl phosphate alpha-L-Ara4FN + UDP  (cytosol)
   Genes: mhg:MHY_03960

Genes: paci:A4V11_06295, paci:A4V11_05055, cbae:COR50_05595, abra:BN85314460, aaxa:NCTC10138_00181, cprv:CYPRO_2013, sals:SLNWT_0837, paci:A4V11_05270, ppen:T256_00905, paci:A4V11_10170, paci:A4V11_06540, ppe:PEPE_1816, paci:A4V11_09160, paci:A4V11_07465, mhg:MHY_03960, plp:Ple7327_1752, paci:A4V11_10150, paci:A4V11_08395, paci:A4V11_09175, ntm:BTDUT50_02065, cgo:Corgl_1762, paci:A4V11_08045

Subsystem: Amino sugar and nucleotide sugar metabolism